Transport, solvent extrusion in an organism or community that the file does not name
Subsystem of SRR9220721.asm1 (Gibbons-Lab/2021_microbiome_course_data), a genome-scale metabolic model of an organism or community that the file does not name. It holds 19 reactions and 11 genes.
The model file names no subsystems; reactions are grouped by the subsystem or pathway that their identifiers have in BiGG, VMH, KEGG or MetaCyc, so a group may be only a fragment of its pathway.

1. Ampicilin  transport out via proton antiport TtgABC system  cytoplasmexternal (APCt5)
   Ampicillin [cytosol] + H+ [periplasm] → Ampicillin [extracellular space] + H+ [cytosol]
   Genes: (k141_120_174 and k141_120_175 and k141_66_10) or (k141_122_176 and k141_122_177 and k141_122_178)

2. Ampicilin  transport out via proton antiport TtgABC system  periplasmexternal (APCt6)
   Ampicillin [periplasm] + H+ [periplasm] → Ampicillin [extracellular space] + H+ [cytosol]
   Genes: (k141_120_174 and k141_120_175 and k141_66_10) or (k141_122_176 and k141_122_177 and k141_122_178)

3. Chloramphenicol extrusion (CMt2ex)
   Chloramphenicol [cytosol] + H+ [periplasm] → Chloramphenicol [extracellular space] + H+ [cytosol]
   Genes: (k141_120_174 and k141_120_175 and k141_66_10) or (k141_122_176 and k141_122_177 and k141_122_178)

4. Chloramphenicol extrusion via ABC system (CMtexabc)
   ATP [cytosol] + Chloramphenicol [cytosol] + H2O [cytosol] → ADP [cytosol] + Chloramphenicol [extracellular space] + H+ [cytosol] + Phosphate [cytosol]
   Genes: k141_186_240

5. Formaldehyde extrusion pump (FALDep)
   Formaldehyde [cytosol] + H+ [periplasm] → Formaldehyde [extracellular space] + H+ [cytosol]
   Genes: k141_122_242 and k141_43_6

6. Formaldehyde extrusion  pp (FALDtpp2)
   Formaldehyde [cytosol] + H+ [periplasm] → Formaldehyde [periplasm] + H+ [cytosol]
   Genes: k141_196_120

7. Indole 3 acetic acid export  periplasm (IND3ACtpp)
   H+ [periplasm] + Indole 3 acetate [cytosol] → H+ [cytosol] + Indole 3 acetate [periplasm]

8. Indole transport out via proton antiport  cytosolexternal (INDOLEt5)
   H+ [periplasm] + Indole [cytosol] → H+ [cytosol] + Indole [extracellular space]
   Genes: (k141_120_174 and k141_120_175 and k141_66_10) or (k141_122_176 and k141_122_177 and k141_122_178)

9. Indole transport out via proton antiport  periplasmexternal (INDOLEt6)
   H+ [periplasm] + Indole [periplasm] → H+ [cytosol] + Indole [extracellular space]
   Genes: (k141_120_174 and k141_120_175 and k141_66_10) or (k141_122_176 and k141_122_177 and k141_122_178)

10. M xylene  transport out via proton antiport  cytosolexternal (MXYLt5)
   H+ [periplasm] + M-Xylene [cytosol] → H+ [cytosol] + M-Xylene [extracellular space]
   Genes: (k141_120_174 and k141_120_175 and k141_66_10) or (k141_122_176 and k141_122_177 and k141_122_178)

11. M xylene transport out via proton antiport  periplasmexternal (MXYLt6)
   H+ [periplasm] + M-Xylene [periplasm] → H+ [cytosol] + M-Xylene [extracellular space]
   Genes: (k141_120_174 and k141_120_175 and k141_66_10) or (k141_122_176 and k141_122_177 and k141_122_178)

12. Phenylethanol extrusiont via ABC system (PEALtabc)
   ATP [cytosol] + H2O [cytosol] + Phenylethyl alcohol [cytosol] → ADP [cytosol] + H+ [cytosol] + Phenylethyl alcohol [extracellular space] + Phosphate [cytosol]
   Genes: k141_186_240

13. P xylene  transport out via proton antiport  cytosolexternal (PXYLt5)
   H+ [periplasm] + P-methyltoluene [cytosol] → H+ [cytosol] + P-methyltoluene [extracellular space]
   Genes: (k141_120_174 and k141_120_175 and k141_66_10) or (k141_122_176 and k141_122_177 and k141_122_178)

14. P xylene transport out via proton antiport  periplasmexternal (PXYLt6)
   H+ [periplasm] + P-methyltoluene [periplasm] → H+ [cytosol] + P-methyltoluene [extracellular space]
   Genes: (k141_120_174 and k141_120_175 and k141_66_10) or (k141_122_176 and k141_122_177 and k141_122_178)

15. Toluene  transport out via proton antiport  cytosolexternal (TOLt5)
   H+ [periplasm] + Toluene [cytosol] → H+ [cytosol] + Toluene [extracellular space]
   Genes: (k141_120_174 and k141_120_175 and k141_66_10) or (k141_122_176 and k141_122_177 and k141_122_178)

16. Toluene  transport out via proton antiport  cytosolperiplasm (TOLt7)
   H+ [periplasm] + Toluene [cytosol] → H+ [cytosol] + Toluene [periplasm]
   Genes: k141_125_10

17. Toluene transport out via proton antiport  periplasmexternal (TOLt6)
   H+ [periplasm] + Toluene [periplasm] → H+ [cytosol] + Toluene [extracellular space]
   Genes: (k141_120_174 and k141_120_175 and k141_66_10) or (k141_122_176 and k141_122_177 and k141_122_178)

18. Tetracycline transport via TtgABC  system (TTRCYCt5)
   H+ [periplasm] + Tetracycline [cytosol] → H+ [cytosol] + Tetracycline [extracellular space]
   Genes: (k141_120_174 and k141_120_175 and k141_66_10) or (k141_122_176 and k141_122_177 and k141_122_178)

19. Tetracycline Efflux  MSF (TTRCYCt7pp)
   H+ [periplasm] + Tetracycline [cytosol] → H+ [cytosol] + Tetracycline [periplasm]
   Genes: k141_125_10

Genes: k141_120_174, k141_120_175, k141_66_10, k141_122_176, k141_122_177, k141_122_178, k141_186_240, k141_122_242, k141_43_6, k141_196_120, k141_125_10